One subsystem of AGORA2 Enterococcus faecalis 7330082 2, a genome-scale metabolic model of Enterococcus faecalis 7330082 2, version 2.01: 6 reactions and 7 genes.

1. Alkaline Phosphatase (Fostamatinib)
   O2 + R788 (Fostamatinib) => CO2 + H+ + phosphate + R406  (cytosol)
   Genes: 1151198.3.2249.peg

2. Chloramphenicol Microbiota nitroreduction
   Chloramphenicol + H+ + NADPH <=> H2O + NADP+ + Nitrosochloramphenicol  (cytosol)
   Genes: 1151198.3.921.peg

3. Clonazepam Microbiota nitroreduction
   Clonazepam + 3 H+ + 3 NADPH <=> 7-Aminoclonazepam + 2 H2O + 3 NADP+  (cytosol)
   Genes: 1151198.3.921.peg

4. Cytidine Deaminase (Gemcitabine)
   Gemcitabine + H2O + H+ => 2,2-Difluorodeoxyuridine + Ammonium  (cytosol)
   Genes: 1151198.3.2581.peg

5. Cytosine Deaminase (5-Fluorocytosine)
   5-Fluorocytosine + H2O + H+ => 5-Fluorouracil + Ammonium  (cytosol)
   Genes: 1151198.3.37.peg or 1151198.3.38.peg or 1151198.3.897.peg or 1151198.3.909.peg

6. Nitrazepam Microbiota nitroreduction
   3 H+ + 3 NADPH + Nitrazepam, Benzalin, Neozepam <=> 7-Amino Nitrozepam + 2 H2O + 3 NADP+  (cytosol)
   Genes: 1151198.3.921.peg

Subsystem: Drug metabolism